A KEGG organism pathway
Organism: Rhizobium sp. N1341 (Prokaryotes > Bacteria > Alphaproteobacteria > Rhizobium)
Derived from the reference map by orthology, which does not show that the pathway is active here.

## Reaction sequence 1 (genes listed for only part of it)
Step 1: GTP => 2,5-Diamino-6-(5-phospho-D-ribosylamino)pyrimidin-4(3H)-one. GTP + 4 H2O <=> Formate + 2,5-Diamino-6-(5-phospho-D-ribosylamino)pyrimidin-4(3H)-one + 2 Orthophosphate (R00425, EC 3.5.4.25). Catalysed by 3,4-dihydroxy 2-butanone 4-phosphate synthase / GTP cyclohydrolase II: ribBA-1 (AMJ98_CH00950), ribBA-2 (AMJ98_PC00157).
Step 2: 2,5-Diamino-6-(5-phospho-D-ribosylamino)pyrimidin-4(3H)-one => 5-Amino-6-(5'-phosphoribosylamino)uracil. 2,5-Diamino-6-(5-phospho-D-ribosylamino)pyrimidin-4(3H)-one + H2O <=> 5-Amino-6-(5'-phosphoribosylamino)uracil + Ammonia (R03459, EC 3.5.4.26). Catalysed by diaminohydroxyphosphoribosylaminopyrimidine deaminase / 5-amino-6-(5-phosphoribosylamino)uracil reductase: AMJ98_CH01552.
Step 3: 5-Amino-6-(5'-phosphoribosylamino)uracil => 5-Amino-6-(5'-phospho-D-ribitylamino)uracil. 5-Amino-6-(5'-phospho-D-ribitylamino)uracil + NADP+ <=> 5-Amino-6-(5'-phosphoribosylamino)uracil + NADPH + H+ (R03458, EC 1.1.1.193). Catalysed by diaminohydroxyphosphoribosylaminopyrimidine deaminase / 5-amino-6-(5-phosphoribosylamino)uracil reductase: AMJ98_CH01552.
Step 4: 5-Amino-6-(5'-phospho-D-ribitylamino)uracil => 5-Amino-6-(1-D-ribitylamino)uracil. Reaction R07280. No gene is listed for this step.
Step 5: New starting compound: D-Ribulose 5-phosphate => L-3,4-Dihydroxybutan-2-one 4-phosphate. D-Ribulose 5-phosphate <=> L-3,4-Dihydroxybutan-2-one 4-phosphate + Formate (R07281, EC 4.1.99.12). Catalysed by 3,4-dihydroxy 2-butanone 4-phosphate synthase / GTP cyclohydrolase II: ribBA-1, ribBA-2.
Step 6: 5-Amino-6-(1-D-ribitylamino)uracil + L-3,4-Dihydroxybutan-2-one 4-phosphate => 6,7-Dimethyl-8-(D-ribityl)lumazine. 5-Amino-6-(1-D-ribitylamino)uracil + L-3,4-Dihydroxybutan-2-one 4-phosphate <=> 6,7-Dimethyl-8-(D-ribityl)lumazine + 2 H2O + Orthophosphate (R04457, EC 2.5.1.78). Catalysed by 6,7-dimethyl-8-ribityllumazine synthase: ribH-1 (AMJ98_CH01557), ribH-2 (AMJ98_CH02845).
Step 7: 6,7-Dimethyl-8-(D-ribityl)lumazine => Riboflavin. 2 6,7-Dimethyl-8-(D-ribityl)lumazine <=> Riboflavin + 5-Amino-6-(1-D-ribitylamino)uracil (R00066, EC 2.5.1.9). Catalysed by riboflavin synthase: ribE (AMJ98_CH01553).
Step 8: Riboflavin => FMN. ATP + Riboflavin <=> ADP + FMN (R00549, EC 2.7.1.26). Catalysed by riboflavin kinase / FMN adenylyltransferase: ribF (AMJ98_CH00850).
Step 9: FMN => FAD. ATP + FMN <=> Diphosphate + FAD (R00161, EC 2.7.7.2). Catalysed by riboflavin kinase / FMN adenylyltransferase: ribF.

## Further reactions
FMN => Reduced FMN. Reduced FMN + NAD+ <=> FMN + NADH + H+ (R05705, EC 1.5.1.36). Catalysed by flavin-dependent trigonelline monooxygenase, reductase component: AMJ98_PB00027.
Reduced FMN => Dimethylbenzimidazole. Reduced FMN + Oxygen <=> Dimethylbenzimidazole + D-Erythrose 4-phosphate + H2O (R09083, EC 1.13.11.79). Catalysed by 5,6-dimethylbenzimidazole synthase: bluB (AMJ98_CH02418).
FMN => Reduced FMN. Reduced FMN + NADP+ <=> FMN + NADPH + H+ (R05706, EC 1.5.1.38). Catalysed by FMN reductase: msuE-1 (AMJ98_PB00012), msuE-2 (AMJ98_PC00156).
FAD => FADH2. FADH2 + NAD+ <=> FAD + NADH + H+ (R09748, EC 1.5.1.36). Catalysed by flavin-dependent trigonelline monooxygenase, reductase component: AMJ98_PB00027.
Dimethylallyl diphosphate => Dimethylallyl phosphate. Dimethylallyl diphosphate + H2O <=> Dimethylallyl phosphate + Orthophosphate (R12896, EC 3.6.1.-). Catalysed by ADP-ribose diphosphatase: AMJ98_CH00413.
Prenol => Dimethylallyl phosphate. Prenol + ATP <=> Dimethylallyl phosphate + ADP (R12897, EC 2.7.1.-). Catalysed by hydroxyethylthiazole kinase: thiM (AMJ98_PD00353).

The pathway described above: Riboflavin metabolism - Rhizobium sp. N1341
KEGG pathway rhn00740
Class: Metabolism > Metabolism of cofactors and vitamins
